AGORA 1.03 Lactobacillus acidophilus ATCC 4796: Alanine and aspartate metabolism
Organism: Lactobacillus acidophilus ATCC 4796
9 reactions and 10 genes.

1. Alanine Racemase, EC 5.1.1.1
   L-alanine <-> D-alanine  (cytosol)
   Genes: 525306.3.peg.1357

2. D-alanine--D-alanine ligase (EC 6.3.2.4)
   2 D-alanine + ATP -> ADP + D-Alanyl-D-alanine + H+ + phosphate  (cytosol)
   Genes: 525306.3.peg.1237

3. Argininosuccinate Lyase, EC 4.3.2.1
   N(omega)-(L-Arginino)succinate <-> L-argininium(1+) + Fumarate  (cytosol)
   Genes: 525306.3.peg.

4. argininosuccinate synthase, reversible
   L-aspartate(1-) + ATP + L-citrulline <-> AMP + N(omega)-(L-Arginino)succinate + H+ + Diphosphate  (cytosol)
   Genes: 525306.3.peg.

5. Asparagine Synthase (Glutamine-Hydrolysing), EC 6.3.5.4
   L-aspartate(1-) + ATP + L-glutamine + H2O -> AMP + L-asparagine + L-glutamate(1-) + H+ + Diphosphate  (cytosol)
   Genes: 525306.3.peg.1256

6. L-Asparagine Amidohydrolase / Cyanoamino Acid Metabolism / Nitrogen Metabolism Ec:3.5.1.1 Ec:3.5.1.38
   L-asparagine + H2O -> L-aspartate(1-) + Ammonium  (cytosol)
   Genes: 525306.3.peg.1859

7. asparagine synthetase, EC 6.3.1.1, 6.3.5.4
   L-aspartate(1-) + ATP + Ammonium -> AMP + L-asparagine + H+ + Diphosphate  (cytosol)
   Genes: 525306.3.peg.1663

8. L-aspartase, EC 4.3.1.1
   L-aspartate(1-) -> Fumarate + Ammonium  (cytosol)
   Genes: 525306.3.peg.523 or 525306.3.peg.913

9. Aspartate Transaminase, EC 2.6.1.1
   2-Oxoglutarate + L-aspartate(1-) <-> L-glutamate(1-) + Oxaloacetate  (cytosol)
   Genes: 525306.3.peg.417 or 525306.3.peg.418

Genes: 525306.3.peg.1237, 525306.3.peg.1357, 525306.3.peg., 525306.3.peg.1256, 525306.3.peg.1663, 525306.3.peg.523, 525306.3.peg.913, 525306.3.peg.417, 525306.3.peg.418, 525306.3.peg.1859